Cardiolipin Biosynthesis CL(22:5(4Z,7Z,10Z,13Z,16Z)/18:1(11Z)/22:5(7Z,10Z,13Z,16Z,19Z)/18:2(9Z,12Z)) (SMP0072322, PW073338)

Organism: Mus musculus
Category: Metabolic

Summary:
Cardiolipin (CL) is an important component of the inner mitochondrial membrane where it constitutes about 20% of the total lipid composition. It is essential for the optimal function of numerous enzymes that are involved in mitochondrial energy metabolism (Wikipedia). Cardiolipin biosynthesis occurs mainly in the mitochondria, but there also exists an alternative synthesis route for CDP-diacylglycerol that takes place in the endoplasmic reticulum. This second route may supplement this pathway. All membrane-localized enzymes are coloured dark green in the image. First, dihydroxyacetone phosphate (or glycerone phosphate) from glycolysis is used by the cytosolic enzyme glycerol-3-phosphate dehydrogenase [NAD(+)] to synthesize sn-glycerol 3-phosphate. Second, the mitochondrial outer membrane enzyme glycerol-3-phosphate acyltransferase esterifies an acyl-group to the sn-1 position of sn-glycerol 3-phosphate to form 1-acyl-sn-glycerol 3-phosphate (lysophosphatidic acid or LPA). Third, the enzyme 1-acyl-sn-glycerol-3-phosphate acyltransferase converts LPA into phosphatidic acid (PA or 1,2-diacyl-sn-glycerol 3-phosphate) by esterifying an acyl-group to the sn-2 position of the glycerol backbone. PA is then transferred to the inner mitochondrial membrane to continue cardiolipin synthesis. Fourth, magnesium-dependent phosphatidate cytidylyltransferase catalyzes the conversion of PA into CDP-diacylglycerol. Fifth, CDP-diacylglycerol--glycerol-3-phosphate 3-phosphatidyltransferase synthesizes phosphatidylglycerophosphate (PGP). Sixth, phosphatidylglycerophosphatase and protein-tyrosine phosphatase dephosphorylates PGP to form phosphatidylglycerol (PG). Last, cardiolipin synthase catalyzes the synthesis of cardiolipin by transferring a phosphatidyl group from a second CDP-diacylglycerol to PG. It requires a divalent metal cation cofactor.

Reactions:
1. NADH + Dihydroxyacetone phosphate + Hydrogen Ion => NAD + Glycerol 3-phosphate; catalyst: Glycerol-3-phosphate dehydrogenase [NAD(+)], cytoplasmic (Gpd1)
2. Osbondoyl-CoA + Glycerol 3-phosphate => Coenzyme A + LPA(22:5(4Z,7Z,10Z,13Z,16Z)/0:0); catalyst: Glycerol-3-phosphate acyltransferase 1, mitochondrial (Gpam)
3. LPA(22:5(4Z,7Z,10Z,13Z,16Z)/0:0) + cis-Vaccenoyl-CoA => Coenzyme A + PA(22:5(4Z,7Z,10Z,13Z,16Z)/18:1(11Z)); catalyst: 1-acyl-sn-glycerol-3-phosphate acyltransferase epsilon (Agpat5)
4. Transport: PA(22:5(4Z,7Z,10Z,13Z,16Z)/18:1(11Z)) [Mitochondrial Outer Membrane] => PA(22:5(4Z,7Z,10Z,13Z,16Z)/18:1(11Z)) [Mitochondrial Inner Membrane]
5. Cytidine triphosphate + PA(22:5(4Z,7Z,10Z,13Z,16Z)/18:1(11Z)) => CDP-DG(22:5(4Z,7Z,10Z,13Z,16Z)/18:1(11Z)) + Pyrophosphate; catalyst: Phosphatidate cytidylyltransferase 2 (Cds2); EC 2.7.7.41
6. CDP-DG(22:5(4Z,7Z,10Z,13Z,16Z)/18:1(11Z)) + Glycerol 3-phosphate => Cytidine monophosphate + PGP(22:5(4Z,7Z,10Z,13Z,16Z)/18:1(11Z)); catalyst: CDP-diacylglycerol--glycerol-3-phosphate 3-phosphatidyltransferase, mitochondrial (Pgs1); EC 2.7.8.5
7. Water + PGP(22:5(4Z,7Z,10Z,13Z,16Z)/18:1(11Z)) => PG(22:5(4Z,7Z,10Z,13Z,16Z)/18:1(11Z)) + Phosphate; catalyst: Phosphatidylglycerophosphatase and protein-tyrosine phosphatase 1 (Ptpmt1)
8. CDP-DG(22:5(7Z,10Z,13Z,16Z,19Z)/18:2(9Z,12Z)) + PG(22:5(4Z,7Z,10Z,13Z,16Z)/18:1(11Z)) => Cytidine monophosphate + CL(22:5(4Z,7Z,10Z,13Z,16Z)/18:1(11Z)/22:5(7Z,10Z,13Z,16Z,19Z)/18:2(9Z,12Z)); catalyst: Cardiolipin synthase (CMP-forming) (Crls1)

Linked pathways:
Glycolysis via Dihydroxyacetone phosphate

Proteins:
Glycerol-3-phosphate acyltransferase 1, mitochondrial (Gpam, Q61586); Phosphatidylglycerophosphatase and protein-tyrosine phosphatase 1 (Ptpmt1, Q66GT5); CDP-diacylglycerol--glycerol-3-phosphate 3-phosphatidyltransferase, mitochondrial (Pgs1, Q8BHF7); Phosphatidate cytidylyltransferase 2 (Cds2, Q99L43); 1-acyl-sn-glycerol-3-phosphate acyltransferase epsilon (Agpat5, Q9D1E8); Cardiolipin synthase (CMP-forming) (Crls1, Q80ZM8); Glycerol-3-phosphate dehydrogenase [NAD(+)], cytoplasmic (Gpd1, P13707)

Metabolites:
CDP-DG(22:5(4Z,7Z,10Z,13Z,16Z)/18:1(11Z)); CDP-DG(22:5(7Z,10Z,13Z,16Z,19Z)/18:2(9Z,12Z)); CL(22:5(4Z,7Z,10Z,13Z,16Z)/18:1(11Z)/22:5(7Z,10Z,13Z,16Z,19Z)/18:2(9Z,12Z)); Coenzyme A; Cytidine monophosphate; Cytidine triphosphate; Dihydroxyacetone phosphate; Glycerol 3-phosphate; Hydrogen Ion; LPA(22:5(4Z,7Z,10Z,13Z,16Z)/0:0); NAD; NADH; Osbondoyl-CoA; PA(22:5(4Z,7Z,10Z,13Z,16Z)/18:1(11Z)); PG(22:5(4Z,7Z,10Z,13Z,16Z)/18:1(11Z)); PGP(22:5(4Z,7Z,10Z,13Z,16Z)/18:1(11Z)); Phosphate; Pyrophosphate; Water; cis-Vaccenoyl-CoA